A KEGG organism pathway
Organism: Buchnera aphidicola Ua (Uroleucon ambrosiae) (Prokaryotes > Bacteria > Enterobacteria > Buchnera)
Derived from the reference map by orthology, which does not show that the pathway is active here.

Genes:
- yedA (BUAMB_262): putative membrane transport protein [K07790]
- ompF (BUAMB_338): OmpF-like porin [K09476]
- degP (BUAMB_210): serine endoprotease [K04771; EC 3.4.21.107]
- dnaA (BUAMB_012): chromosomal replication initiation protein [K02313]
- csrA (BUAMB_380): carbon storage regulator [K03563]

This pathway is Two-component system - Buchnera aphidicola Ua (Uroleucon ambrosiae).
KEGG pathway buh02020
Class: Environmental Information Processing > Signal transduction

Two-component signal transduction systems enable bacteria to sense, respond, and adapt to changes in their environment or in their intracellular state. Each two-component system consists of a sensor protein-histidine kinase (HK) and a response regulator (RR). In the prototypical two-component pathway, the sensor HK phosphorylates its own conserved His residue in response to a signal(s) in the environment. Subsequently, the phosphoryl group of HK is transferred onto a specific Asp residue on the RR. The activated RR can then effect changes in cellular physiology, often by regulating gene expression. Two-component pathways thus often enable cells to sense and respond to stimuli by inducing changes in transcription.
